AGORA 1.03 Fusobacterium ulcerans ATCC 49185: genome-scale metabolic model of Fusobacterium ulcerans ATCC 49185
AGORA reconstructs the metabolism of human gut microbes semi-automatically (Magnusdottir et al. 2017, PMID 27893703).

The model has 1231 reactions, 1094 metabolites and 796 genes. Metabolites by compartment: cytosol 947, extracellular space 147.

Subsystems (reactions, genes):
- Glycerophospholipid metabolism: 180, 23
- Exchange/demand reaction: 163, 113
- Transport, extracellular: 155, 169
- Fatty acid synthesis: 102, 11
- Nucleotide interconversion: 58, 21
- Vitamin B12 metabolism: 31, 20
- Glycolysis/gluconeogenesis: 27, 29
- Butanoate metabolism: 22, 6
- Folate metabolism: 20, 10
- Pyruvate metabolism: 19, 27
- Cell wall biosynthesis: 19, 20
- Lysine metabolism: 18, 19
- Lipopolysaccharide biosynthesis: 18, 22
- Peptide metabolism: 18, 5
- Glycine, serine, alanine, and threonine metabolism: 18, 25
- Biotin metabolism: 17, 9
- NAD metabolism: 17, 13
- Pyrimidine synthesis: 15, 20
- Pyrimidine catabolism: 15, 8
- Pentose phosphate pathway: 14, 16
- Aminosugar metabolism: 13, 17
- Citric acid cycle: 13, 15
- Methionine and cysteine metabolism: 13, 11
- Terpenoid backbone biosynthesis: 13, 10
- Purine catabolism: 12, 6
- Valine, leucine, and isoleucine metabolism: 12, 11
- Vitamin B2 metabolism: 12, 8
- Phenylalanine metabolism: 12, 11
- Arginine and proline metabolism: 11, 23
- Purine synthesis: 11, 10
- Alanine and aspartate metabolism: 10, 21
- Vitamin B6 metabolism: 9, 7
- Fatty acid oxidation: 9, 6
- Starch and sucrose metabolism: 9, 7
- Glutamate metabolism: 8, 8
- CoA synthesis: 8, 6
- Reactions with no subsystem: 8, 14
- Thiamine metabolism: 7, 9
- Galactose metabolism: 7, 10
- Pentose and glucuronate interconversions: 6, 10
- Fructose and mannose metabolism: 6, 8
- Heme synthesis: 5, 5
- Tyrosine metabolism: 5, 3
- Histidine metabolism: 5, 6
- Propanoate metabolism: 4, 5
- Glutathione metabolism: 4, 9
- Nucleotide salvage pathway: 4, 3
- Glyoxylate and dicarboxylate metabolism: 4, 3
- Bile acid metabolism: 4, 1
- Urea cycle: 3, 3
- Nitrogen metabolism: 3, 0
- Cholesterol metabolism: 3, 2
- Ascorbate and aldarate metabolism: 3, 3
- Tryptophan metabolism: 2, 4
- Miscellaneous: 2, 0
- Methane metabolism: 2, 3
- Ubiquinone and other terpenoid-quinone biosynthesis: 2, 1
- Sulfur metabolism: 2, 2
- Nucleotide sugar metabolism: 2, 3
- tRNA Charging: 2, 2
- Biosynthesis of siderophore group nonribosomal peptides: 2, 3
- Others: 2, 1
- Aminobenzoate degradation: 1, 1
- Tropane, piperidine and pyridine alkaloid biosynthesis: 1, 0
- Phosphonate and phosphinate metabolism: 1, 1
- Tetrahydrobiopterin metabolism: 1, 1
- Inositol phosphate metabolism: 1, 1
- Naphthalene degradation: 1, 2
- Aminophosphonate metabolism: 1, 1
- Oxidative phosphorylation: 1, 1
- Selenoamino acid metabolism: 1, 1
- ROS detoxification: 1, 2
- Unassigned: 1, 1

Biomass reaction biomass525: 0.0078094 acyl carrier protein + 0.092476 Peptidoglycan polymer (n subunits) + 0.50006 L-alanine + 0.0078094 S-Adenosyl-L-methionine + 0.28827 L-argininium(1+) + 0.23468 L-asparagine + 0.23468 L-aspartate(1-) + 40.1701 ATP + 0.0078094 calcium(2+) + 0.0078094 Chloride + 0.0078094 Coenzyme A + 0.0078094 Co2+ + 0.12988 CTP + 0.0078094 Cu2+ + 0.08898 L-cysteine + 0.011747 dATP + 0.011747 dCTP + 0.011747 dGTP + DNA replication + 0.011747 dTTP + 0.0078094 Flavin adenine dinucleotide oxidized + 0.0078094 Fe2+ + 0.0078094 Fe3+ + 0.25601 L-glutamine + 0.25601 L-glutamate(1-) + 0.5958 Glycine + 0.2091 GTP + 34.7965 Water + 0.092623 L-histidine + 0.28255 L-isoleucine + 0.0078094 potassium + 0.43866 L-leucine + 0.33355 L-lysinium(1+) + 0.14934 L-methionine + 0.0078094 magnesium + 0.0078094 Mn2+ + 0.0078094 Nicotinamide adenine dinucleotide + 0.0078094 Nicotinamide adenine dinucleotide phosphate + 0.18056 L-phenylalanine + 0.21543 L-proline + Protein biosynthesis + 0.0078094 Pyridoxal 5-phosphate + 0.0078094 Riboflavin + RNA transcription + 0.2097 L-serine + 0.0078094 sulfate + 0.24665 L-threonine + 0.055157 L-tryptophan + 0.13425 L-tyrosine + 0.092476 Undecaprenyl diphosphate + 0.14027 UTP + 0.4116 L-valine + 0.0078094 Zinc => 0.092476 Peptidoglycan polymer (n-1 subunits) + 40 ADP + 0.0078094 apoprotein + Produced biomass + 40 proton + 39.9922 hydrogenphosphate + 0.6024 Diphosphate